A KEGG organism pathway
Organism: Rhododendron vialii (Eukaryotes > Plants > Eudicots > Heath family) (part 10 of 13)
Projected from a reference pathway through KEGG orthologs, so not all of it need apply to this organism.

[Further reactions]
Magnesium protoporphyrin <=> Magnesium protoporphyrin monomethyl ester. S-Adenosyl-L-methionine + Magnesium protoporphyrin <=> S-Adenosyl-L-homocysteine + Magnesium protoporphyrin monomethyl ester (R04237, EC 2.1.1.11). Catalysed by magnesium-protoporphyrin O-methyltransferase: 131335246.
Links NADPH + Magnesium protoporphyrin monomethyl ester and NADP+ + Divinylprotochlorophyllide. Magnesium protoporphyrin monomethyl ester + 3 NADPH + 3 H+ + 3 Oxygen <=> Divinylprotochlorophyllide + 3 NADP+ + 5 H2O (R10068, EC 1.14.13.81). Catalysed by magnesium-protoporphyrin IX monomethyl ester (oxidative) cyclase: 131323244.
Protochlorophyllide <=> Chlorophyllide. Chlorophyllide + NADP+ <=> Protochlorophyllide + NADPH + H+ (R03845, EC 1.3.1.33). Catalysed by protochlorophyllide reductase: 131323334, 131328997, 131329237.
Chlorophyllide <=> Chlorophyll a. Chlorophyll a + H2O <=> Chlorophyllide + Phytol (R05618, EC 3.1.1.14). Catalysed by chlorophyllase: 131309656, 131314458.
Chlorophyllide <=> Chlorophyll a. Chlorophyllide + Phytyl diphosphate <=> Chlorophyll a + Diphosphate (R06284, EC 2.5.1.62). Catalysed by chlorophyll/bacteriochlorophyll a synthase: 131321712, 131321713.
Chlorophyllide <=> 7(1)-Hydroxychlorophyllide a. Chlorophyllide + Oxygen + NADPH + H+ <=> 7(1)-Hydroxychlorophyllide a + H2O + NADP+ (R08203, EC 1.14.13.122). Catalysed by chlorophyllide a oxygenase: 131329104.
7(1)-Hydroxychlorophyllide a <=> Chlorophyllide b. 7(1)-Hydroxychlorophyllide a + Oxygen + NADPH + H+ <=> Chlorophyllide b + 2 H2O + NADP+ (R08204, EC 1.14.13.122). Catalysed by chlorophyllide a oxygenase: 131329104.
7(1)-Hydroxychlorophyllide a <=> Chlorophyllide b. 7(1)-Hydroxychlorophyllide a + NAD+ <=> Chlorophyllide b + NADH + H+ (R08914, EC 1.1.1.294). Catalysed by chlorophyll(ide) b reductase: 131320161, 131324840.
7(1)-Hydroxychlorophyllide a <=> Chlorophyllide b. 7(1)-Hydroxychlorophyllide a + NADP+ <=> Chlorophyllide b + NADPH + H+ (R08915, EC 1.1.1.294). Catalysed by chlorophyll(ide) b reductase: 131320161, 131324840.
Divinylprotochlorophyllide <=> Protochlorophyllide. Divinylprotochlorophyllide + NADPH + H+ <=> Protochlorophyllide + NADP+ (R06896, EC 1.3.1.75). Catalysed by divinyl chlorophyllide a 8-vinyl-reductase: 131321701.
Heme <=> Heme O. Heme + H2O + trans,trans-Farnesyl diphosphate <=> Heme O + Diphosphate (R07411, EC 2.5.1.141). Catalysed by heme o synthase: 131318674.
Heme O <=> Heme A. Heme O + H2O + 2 Acceptor <=> Heme A + 2 Reduced acceptor (R07412, EC 1.17.99.9). Catalysed by heme a synthase: 131321894.
Heme <=> Biliverdin. Heme + 6 Reduced ferredoxin + 3 Oxygen + 6 H+ <=> Biliverdin + Fe2+ + CO + 6 Oxidized ferredoxin + 3 H2O (R11579, EC 1.14.15.20). Catalysed by heme oxygenase (biliverdin-producing, ferredoxin): 131316261.
L-Proline <=> 1-Pyrroline-2-carboxylate. L-Proline + NAD+ <=> 1-Pyrroline-2-carboxylate + NADH + H+ (R01246, EC 1.5.1.1). Catalysed by 1-piperideine-2-carboxylate/1-pyrroline-2-carboxylate reductase [NAD(P)H]: 131319670.
L-Proline <=> 1-Pyrroline-2-carboxylate. L-Proline + NADP+ <=> 1-Pyrroline-2-carboxylate + NADPH + H+ (R01249, EC 1.5.1.1). Catalysed by 1-piperideine-2-carboxylate/1-pyrroline-2-carboxylate reductase [NAD(P)H]: 131319670.
L-Proline <=> Hydroxyproline. L-Proline + 2-Oxoglutarate + Oxygen <=> Hydroxyproline + Succinate + CO2 (R01252, EC 1.14.11.2). Catalysed by prolyl 4-hydroxylase: 131299098, 131301458, 131302529, 131302531, 131303483, 131304726, 131308289, 131316083, 131319617, 131323535, 131334493, 131336103.
Hydroxyproline <=> L-1-Pyrroline-3-hydroxy-5-carboxylate. Hydroxyproline + NAD+ <=> L-1-Pyrroline-3-hydroxy-5-carboxylate + NADH + H+ (R03291, EC 1.5.1.2). Catalysed by pyrroline-5-carboxylate reductase: 131314722, 131318625.
Hydroxyproline <=> L-1-Pyrroline-3-hydroxy-5-carboxylate. Hydroxyproline + NADP+ <=> L-1-Pyrroline-3-hydroxy-5-carboxylate + NADPH + H+ (R03293, EC 1.5.1.2). Catalysed by pyrroline-5-carboxylate reductase: 131314722, 131318625.
alpha-D-Ribose 1-phosphate <=> D-Ribose 5-phosphate (R01057, EC 5.4.2.2). Catalysed by phosphoglucomutase: 131301859, 131318967, 131333850.
UMP <=> UTP. UTP + H2O <=> UMP + Diphosphate (R00662, EC 3.6.1.9). Catalysed by ectonucleotide pyrophosphatase/phosphodiesterase family member 1/3: 131326637.
UMP <=> Uridine. UMP + H2O <=> Uridine + Orthophosphate (R00963, EC 3.1.3.5). Catalysed by 5'/3'-nucleotidase: 131310279, 131310755, 131321610.
UMP <=> Uracil. UMP + Diphosphate <=> Uracil + 5-Phospho-alpha-D-ribose 1-diphosphate (R00966, EC 2.4.2.9). Catalysed by uracil phosphoribosyltransferase: 131324485.
UMP <=> Uridine. UTP + Uridine <=> UDP + UMP (R00967). Catalysed by uridine kinase: 131298488, 131303760, 131304294, 131310507, 131321900, 131336107.
UMP <=> Uridine. GTP + Uridine <=> GDP + UMP (R00968, EC 2.7.1.48). Catalysed by uridine kinase: 131298488, 131303760, 131304294, 131310507, 131321900, 131336107.
UMP <=> Uridine. ITP + Uridine <=> IDP + UMP (R00970). Catalysed by uridine kinase: 131298488, 131303760, 131304294, 131310507, 131321900, 131336107.
UMP <=> Uridine. dGTP + Uridine <=> dGDP + UMP (R01880). Catalysed by uridine kinase: 131298488, 131303760, 131304294, 131310507, 131321900, 131336107.
UMP <=> Uridine. dTTP + Uridine <=> dTDP + UMP (R02097). Catalysed by uridine kinase: 131298488, 131303760, 131304294, 131310507, 131321900, 131336107.
UMP <=> Uridine. dCTP + Uridine <=> dCDP + UMP (R02327). Catalysed by uridine kinase: 131298488, 131303760, 131304294, 131310507, 131321900, 131336107.
UMP <=> Uridine. dUTP + Uridine <=> dUDP + UMP (R02332). Catalysed by uridine kinase: 131298488, 131303760, 131304294, 131310507, 131321900, 131336107.
Riboflavin <=> FMN. FMN + H2O <=> Riboflavin + Orthophosphate (R00548, EC 3.1.3.102, 3.1.3.2). Catalysed by tartrate-resistant acid phosphatase type 5: 131324852, 131324854; FMN hydrolase / 5-amino-6-(5-phospho-D-ribitylamino)uracil phosphatase: 131320917; riboflavin kinase / FMN hydrolase: 131313547, 131330053, 131334421.
FAD <=> FMN. FAD + H2O <=> AMP + FMN (R00160, EC 3.6.1.18, 3.6.1.9). Catalysed by ectonucleotide pyrophosphatase/phosphodiesterase family member 1/3: 131326637; ADP-ribose/FAD diphosphatase: 131323171.
Thiamin diphosphate <=> Thiamin monophosphate. Thiamin diphosphate + H2O <=> Thiamin monophosphate + Orthophosphate (R00615, EC 3.6.1.15, 3.6.1.-). Catalysed by nucleoside-triphosphatase: 131303542; ribosome biogenesis GTPase / thiamine phosphate phosphatase: 131310061.
Thiamin diphosphate <=> Thiamin triphosphate. Thiamin diphosphate + ADP <=> Thiamin triphosphate + AMP (R11319, EC 2.7.4.3). Catalysed by adenylate kinase: 131304295, 131307372, 131307373, 131309957, 131311280, 131320293, 131326666, 131335139.
1-Phosphatidyl-D-myo-inositol <=> Inositol 1-phosphate. 1-Phosphatidyl-D-myo-inositol + H2O <=> Inositol 1-phosphate + 1,2-Diacyl-sn-glycerol (R03332, EC 3.1.4.11, 3.1.4.3). Catalysed by phospholipase C: 131312575, 131314320, 131319522, 131334183, 131335178, 131336295; phosphatidylinositol phospholipase C, delta: 131301625, 131314308, 131320540, 131333710.
Inositol 1-phosphate <=> myo-Inositol. Inositol 1-phosphate + H2O <=> myo-Inositol + Orthophosphate (R01185, EC 3.1.3.25). Catalysed by myo-inositol-1(or 4)-monophosphatase: 131313358, 131313770; inositol-phosphate phosphatase / L-galactose 1-phosphate phosphatase: 131310556, 131312893; inositol-phosphate phosphatase / L-galactose 1-phosphate phosphatase / histidinol-phosphatase: 131307958, 131325178.
myo-Inositol + CDP-diacylglycerol <=> 1-Phosphatidyl-D-myo-inositol. CDP-diacylglycerol + myo-Inositol <=> CMP + 1-Phosphatidyl-D-myo-inositol (R01802, EC 2.7.8.11). Catalysed by CDP-diacylglycerol--inositol 3-phosphatidyltransferase: 131310504, 131325286.
1-Phosphatidyl-D-myo-inositol <=> 1-Phosphatidyl-1D-myo-inositol 3-phosphate. ATP + 1-Phosphatidyl-D-myo-inositol <=> ADP + 1-Phosphatidyl-1D-myo-inositol 3-phosphate (R03362, EC 2.7.1.137). Catalysed by phosphatidylinositol 3-kinase: 131310930.
1-Phosphatidyl-D-myo-inositol <=> 1-Phosphatidyl-1D-myo-inositol 3-phosphate. 1-Phosphatidyl-1D-myo-inositol 3-phosphate + H2O <=> 1-Phosphatidyl-D-myo-inositol + Orthophosphate (R03363, EC 3.1.3.67). Catalysed by phosphatidylinositol-3,4,5-trisphosphate 3-phosphatase and dual-specificity protein phosphatase PTEN: 131303835, 131308535, 131335126.
1-Phosphatidyl-D-myo-inositol <=> 1-Phosphatidyl-1D-myo-inositol 4-phosphate. 1-Phosphatidyl-1D-myo-inositol 4-phosphate + H2O <=> 1-Phosphatidyl-D-myo-inositol + Orthophosphate (R11680, EC 3.1.3.-). Catalysed by phosphatidylinositol 4-phosphatase: 131299071, 131326026.
(GlcN)1 (Ino(acyl)-P)1 (Man)4 (EtN)1 (P)1 <=> (GlcN)1 (Ino(acyl)-P)1 (Man)4 (EtN)2 (P)2. Phosphatidylethanolamine + G00140 <=> 1,2-Diacyl-sn-glycerol + G00141 (R05923, EC 2.7.-.-). Catalysed by GPI ethanolamine phosphate transferase 2/3 subunit F: 131335310; GPI ethanolamine phosphate transferase 3 subunit O: 131303578, 131326207.
(GlcN)1 (Ino(acyl)-P)1 (Man)4 (EtN)2 (P)2 <=> (GlcN)1 (Ino(acyl)-P)1 (Man)4 (EtN)3 (P)3. Phosphatidylethanolamine + G00141 <=> 1,2-Diacyl-sn-glycerol + G00151 (R05924, EC 2.7.-.-). Catalysed by GPI ethanolamine phosphate transferase 2/3 subunit F: 131335310; ethanolamine phosphate transferase 2 subunit G: 131302398.
Menaquinone <=> Menaquinol. Menaquinone + H+ + NADH <=> Menaquinol + NAD+ (R02964, EC 1.6.5.2). Catalysed by NAD(P)H dehydrogenase (quinone): 131311574, 131311581, 131311590, 131311598, 131322256, 131325689, 131331430, 131336688.
2-Polyprenyl-6-methoxyphenol <=> 2-Polyprenyl-6-methoxy-1,4-benzoquinone. 2-Polyprenyl-6-methoxyphenol + Oxygen <=> 2-Polyprenyl-6-methoxy-1,4-benzoquinone + H2O (R08773, EC 1.14.13.-). Catalysed by 4-hydroxy-3-polyprenylbenzoate 5-hydroxylase / 2-methoxy-6-polyprenylphenol 4-hydroxylase: 131300399.
2-Polyprenyl-6-methoxy-1,4-benzoquinone <=> 2-Polyprenyl-3-methyl-6-methoxy-1,4-benzoquinone. 2-Polyprenyl-6-methoxy-1,4-benzoquinone + S-Adenosyl-L-methionine <=> 2-Polyprenyl-3-methyl-6-methoxy-1,4-benzoquinone + S-Adenosyl-L-homocysteine (R08774). Catalysed by 2-methoxy-6-polyprenyl-1,4-benzoquinol methylase: 131336681.
L-Homocysteine <=> L-Methionine. S-Methyl-L-methionine + L-Homocysteine <=> 2 L-Methionine (R11063, EC 2.1.1.10). Catalysed by homocysteine S-methyltransferase: 131310794, 131315884, 131333777.
UDP-N-acetylmuramoyl-L-alanyl-D-glutamyl-6-carboxy-L-lysyl-D-alanyl-D-alanine <=> Undecaprenyl-diphospho-N-acetylmuramoyl-L-alanyl-D-glutamyl-meso-2,6-diaminopimeloyl-D-alanyl-D-alanine. UDP-N-acetylmuramoyl-L-alanyl-D-glutamyl-6-carboxy-L-lysyl-D-alanyl-D-alanine + di-trans,poly-cis-Undecaprenyl phosphate <=> UMP + Undecaprenyl-diphospho-N-acetylmuramoyl-L-alanyl-D-glutamyl-meso-2,6-diaminopimeloyl-D-alanyl-D-alanine (R05630, EC 2.7.8.13). Catalysed by phospho-N-acetylmuramoyl-pentapeptide-transferase: 131312425.
Undecaprenyl-diphospho-N-acetylmuramoyl-L-alanyl-D-glutamyl-meso-2,6-diaminopimeloyl-D-alanyl-D-alanine <=> Undecaprenyl-diphospho-N-acetylmuramoyl-(N-acetylglucosamine)-L-alanyl-D-glutamyl-meso-2,6-diaminopimeloyl-D-alanyl-D-alanine. Undecaprenyl-diphospho-N-acetylmuramoyl-L-alanyl-D-glutamyl-meso-2,6-diaminopimeloyl-D-alanyl-D-alanine + UDP-N-acetyl-alpha-D-glucosamine <=> Undecaprenyl-diphospho-N-acetylmuramoyl-(N-acetylglucosamine)-L-alanyl-D-glutamyl-meso-2,6-diaminopimeloyl-D-alanyl-D-alanine + UDP (R05032, EC 2.4.1.227). Catalysed by UDP-N-acetylglucosamine--N-acetylmuramyl-(pentapeptide) pyrophosphoryl-undecaprenol N-acetylglucosamine transferase: 131335830.
UDP-glucose <=> D-Glucose 1-phosphate. UDP-glucose + H2O <=> UMP + D-Glucose 1-phosphate (R00287, EC 3.6.1.9). Catalysed by ectonucleotide pyrophosphatase/phosphodiesterase family member 1/3: 131326637.
Sucrose <=> D-Glucose + D-Fructose. Sucrose + H2O <=> D-Fructose + D-Glucose (R00801, EC 3.2.1.20, 3.2.1.26). Catalysed by alpha-glucosidase: 131313014; beta-fructofuranosidase: 131298057, 131298096, 131299115, 131300043, 131300047, 131318873, 131318962; beta-fructofuranosidase: 131307211, 131307425, 131307502, 131308030, 131316393, 131325096, 131325598, 131329948, 131330156.
alpha,alpha-Trehalose <=> D-Glucose. alpha,alpha-Trehalose + H2O <=> 2 D-Glucose (R00010, EC 3.2.1.28). Catalysed by alpha,alpha-trehalase: 131298260, 131317951.
UDP-glucose <=> Sucrose. UDP-glucose + D-Fructose <=> UDP + Sucrose (R00806, EC 2.4.1.13). Catalysed by sucrose synthase: 131302702, 131304639, 131314772, 131326610.
UDP-glucose <=> alpha,alpha'-Trehalose 6-phosphate. UDP-glucose + alpha-D-Glucose 6-phosphate <=> UDP + alpha,alpha'-Trehalose 6-phosphate (R02737, EC 2.4.1.15). Catalysed by trehalose 6-phosphate synthase/phosphatase: 131301688, 131310290, 131310635, 131310726, 131316415, 131322813, 131330041, 131331465, 131333745.
alpha,alpha'-Trehalose 6-phosphate <=> alpha,alpha-Trehalose. alpha,alpha'-Trehalose 6-phosphate + H2O <=> alpha,alpha-Trehalose + Orthophosphate (R02778, EC 3.1.3.12). Catalysed by trehalose 6-phosphate phosphatase: 131298201, 131300045, 131302451, 131319381, 131319740, 131319742, 131323686, 131329196, 131333978, 131334568; trehalose 6-phosphate synthase/phosphatase: 131301688, 131310290, 131310635, 131310726, 131316415, 131322813, 131330041, 131331465, 131333745.
Cellobiose <=> D-Glucose. Cellobiose + H2O <=> 2 D-Glucose (R00306, EC 3.2.1.21). Catalysed by beta-glucosidase: 131311426, 131311427, 131314498, 131314648, 131314649, 131315001, 131315073, 131315294, 131315296, 131315297, 131315299, 131315300, 131321595, 131325819, 131334267, 131334269, 131334270, 131334274, 131335956; beta-glucosidase: 131301952, 131306884, 131312462, 131312476, 131314347, 131314348, 131317031, 131317048, 131318508, 131318509, 131318510, 131323684; beta-glucosidase: 131311017, 131329245, 131329247, 131329248, 131336319.
Cellulose <=> Cellodextrin. Cellulose + H2O <=> Cellulose + Cellodextrin (R11307, EC 3.2.1.4). Catalysed by endoglucanase: 131301856, 131302989, 131304770, 131308002, 131310881, 131315044, 131315855, 131324834, 131325844, 131327283, 131333283, 131333631, 131334104.
Cellodextrin <=> Cellobiose. Cellodextrin + (n-2) H2O <=> (n-2) D-Glucose + Cellobiose (R02887, EC 3.2.1.21). Catalysed by beta-glucosidase: 131311426, 131311427, 131314498, 131314648, 131314649, 131315001, 131315073, 131315294, 131315296, 131315297, 131315299, 131315300, 131321595, 131325819, 131334267, 131334269, 131334270, 131334274, 131335956; beta-glucosidase: 131301952, 131306884, 131312462, 131312476, 131314347, 131314348, 131317031, 131317048, 131318508, 131318509, 131318510, 131323684; beta-glucosidase: 131311017, 131329245, 131329247, 131329248, 131336319.
Cellodextrin <=> Cellobiose (R11308, EC 3.2.1.4). Catalysed by endoglucanase: 131301856, 131302989, 131304770, 131308002, 131310881, 131315044, 131315855, 131324834, 131325844, 131327283, 131333283, 131333631, 131334104.
1,3-beta-D-Glucan <=> D-Glucose. 1,3-beta-D-Glucan + H2O <=> D-Glucose + 1,3-beta-D-Glucan (R00308, EC 3.2.1.39). Catalysed by glucan endo-1,3-beta-glucosidase 1/2/3: 131298298, 131301850, 131310791; glucan endo-1,3-beta-glucosidase 4: 131308165; glucan endo-1,3-beta-glucosidase 5/6: 131336480.
beta-D-Glucoside <=> D-Glucose. beta-D-Glucoside + H2O <=> D-Glucose + ROH (R03527, EC 3.2.1.21). Catalysed by beta-glucosidase: 131311426, 131311427, 131314498, 131314648, 131314649, 131315001, 131315073, 131315294, 131315296, 131315297, 131315299, 131315300, 131321595, 131325819, 131334267, 131334269, 131334270, 131334274, 131335956; beta-glucosidase: 131301952, 131306884, 131312462, 131312476, 131314347, 131314348, 131317031, 131317048, 131318508, 131318509, 131318510, 131323684; beta-glucosidase: 131311017, 131329245, 131329247, 131329248, 131336319.
UDP-glucuronate <=> UDP-apiose. UDP-glucuronate <=> UDP-apiose + CO2 (R01386). Catalysed by UDP-apiose/xylose synthase: 131313561, 131317368.
D-Glucuronolactone <=> D-Glucarate. D-Glucuronolactone + NAD+ + 2 H2O <=> D-Glucarate + NADH + H+ (R02957, EC 1.2.1.3). Catalysed by aldehyde dehydrogenase (NAD+): 131298120, 131298406, 131303574, 131307290, 131310286, 131314598, 131324628; aldehyde dehydrogenase family 7 member A1: 131311412.
(GlcNAc)3 (LFuc)1 (Man)3 (Asn)1 <=> (GlcNAc)3 (LFuc)2 (Man)3. GDP-L-fucose + G10770 <=> GDP + G05477 (R11318, EC 2.4.1.214). Catalysed by glycoprotein 3-alpha-L-fucosyltransferase: 131327961.
(GlcNAc)4 (Man)3 (Asn)1 <=> (GlcNAc)4 (Man)3 (Xyl)1 (Asn)1. UDP-D-xylose + G00015 <=> UDP + G00179 (R06016, EC 2.4.2.38). Catalysed by glycoprotein 2-beta-D-xylosyltransferase: 131329625.
(GlcNAc)4 (Man)3 (Xyl)1 (Asn)1 <=> (GlcNAc)4 (LFuc)1 (Man)3 (Xyl)1 (Asn)1. GDP-L-fucose + G00179 <=> GDP + G13056 (R09318, EC 2.4.1.214). Catalysed by glycoprotein 3-alpha-L-fucosyltransferase: 131327961.
Indole-3-acetaldehyde <=> Indole-3-acetate. Indole-3-acetaldehyde + NAD+ + H2O <=> Indole-3-acetate + NADH + H+ (R02678, EC 1.2.1.3). Catalysed by aldehyde dehydrogenase (NAD+): 131298120, 131298406, 131303574, 131307290, 131310286, 131314598, 131324628; aldehyde dehydrogenase family 7 member A1: 131311412.
Indolepyruvate <=> Indole-3-acetate. Indolepyruvate + NADPH + H+ + Oxygen <=> Indole-3-acetate + NADP+ + H2O + CO2 (R10181, EC 1.14.13.168). Catalysed by indole-3-pyruvate monooxygenase: 131300343, 131300558, 131300564, 131313229, 131315144, 131315597, 131316548, 131320702, 131333268, 131336705.
(Indol-3-yl)acetamide <=> Indole-3-acetate. (Indol-3-yl)acetamide + H2O <=> Indole-3-acetate + Ammonia (R03096, EC 3.5.1.4). Catalysed by amidase: 131300897, 131301005, 131301090, 131301122, 131301217, 131301287, 131308050, 131325090, 131327326, 131336421.
Indolylmethylthiohydroximate <=> Indolylmethyl-desulfoglucosinolate. Indolylmethylthiohydroximate + UDP-glucose <=> Indolylmethyl-desulfoglucosinolate + UDP (R08164, EC 2.4.1.195). Catalysed by N-hydroxythioamide S-beta-glucosyltransferase: 131310312, 131310313, 131310314.
L-Tryptophan <=> Indolepyruvate. L-Tryptophan + Pyruvate <=> Indolepyruvate + L-Alanine (R10180, EC 2.6.1.99). Catalysed by L-tryptophan---pyruvate aminotransferase: 131310940, 131311993, 131311994, 131335884.
3,4-Dihydroxy-L-phenylalanine <=> L-Tyrosine. Oxygen + 2 L-Tyrosine <=> 2 3,4-Dihydroxy-L-phenylalanine (R00031, EC 1.10.3.1). Catalysed by polyphenol oxidase: 131312786, 131316828.
3,4-Dihydroxy-L-phenylalanine <=> Dopaquinone. Oxygen + 2 3,4-Dihydroxy-L-phenylalanine <=> 2 Dopaquinone + 2 H2O (R00045, EC 1.10.3.1). Catalysed by polyphenol oxidase: 131312786, 131316828.
3-Hydroxyanthranilate <=> Cinnavalininate. 2 3-Hydroxyanthranilate + 4 Oxygen <=> Cinnavalininate + 2 Superoxide + 2 Hydrogen peroxide + 2 H+ (R02670, EC 1.11.1.6). Catalysed by catalase: 131302653, 131330836, 131333911.
Nicotinate D-ribonucleotide <=> Nicotinate. Nicotinate D-ribonucleotide + Diphosphate + ADP + Orthophosphate <=> Nicotinate + 5-Phospho-alpha-D-ribose 1-diphosphate + ATP + H2O + H+ (R01724, EC 6.3.4.21). Catalysed by nicotinate phosphoribosyltransferase: 131336544.
Nicotinate <=> Nicotinamide. Nicotinamide + H2O <=> Nicotinate + Ammonia (R01268, EC 3.5.1.19). Catalysed by nicotinamidase: 131298275, 131308571; nicotinamidase: 131325317.
Nicotinate D-ribonucleotide <=> Deamino-NAD+. Deamino-NAD+ + H2O <=> AMP + Nicotinate D-ribonucleotide (R03004, EC 3.6.1.22, 3.6.1.9). Catalysed by ectonucleotide pyrophosphatase/phosphodiesterase family member 1/3: 131326637; NAD+ diphosphatase: 131320212.
Nicotinate D-ribonucleotide <=> Nicotinate D-ribonucleoside. Nicotinate D-ribonucleotide + H2O <=> Nicotinate D-ribonucleoside + Orthophosphate (R03346, EC 3.1.3.5, 3.1.3.-). Catalysed by 5'/3'-nucleotidase: 131310279, 131310755, 131321610; pyrimidine and pyridine-specific 5'-nucleotidase: 131336072.
Nicotinate D-ribonucleoside <=> Nicotinate. Nicotinate D-ribonucleoside + H2O <=> Nicotinate + D-Ribose (R10046, EC 3.2.2.3). Catalysed by uridine nucleosidase: 131312982, 131321407.
NAD+ <=> NADP+. ATP + NAD+ <=> ADP + NADP+ (R00104, EC 2.7.1.23). Catalysed by NAD+ kinase: 131307306, 131314557, 131331481.
NAD+ <=> Nicotinamide. NAD+ + Histone N6-acetyl-L-lysine + H2O <=> Nicotinamide + Histone-L-lysine + O-Acetyl-ADP-ribose + H+ (R10633, EC 2.3.1.286). Catalysed by NAD-dependent protein deacetylase/lipoamidase sirtuin 4: 131335606; NAD-dependent protein deacetylase sirtuin 6: 131329709, 131330396.
NAD+ <=> Nicotinamide. NAD+ + Protein N6-acetyl-L-lysine + H2O <=> Nicotinamide + Protein lysine + O-Acetyl-ADP-ribose + H+ (R10634, EC 2.3.1.286). Catalysed by NAD-dependent protein deacetylase/lipoamidase sirtuin 4: 131335606; NAD-dependent protein deacetylase sirtuin 6: 131329709, 131330396.
dGDP <=> dGTP. dGTP + Pyruvate <=> dGDP + Phosphoenolpyruvate (R01858, EC 2.7.1.40). Catalysed by pyruvate kinase: 131300660, 131300998, 131307820, 131314662, 131314997, 131316807, 131318414, 131319445, 131319707, 131321325, 131324405, 131324668, 131333683.
dGDP <=> dGMP. ATP + dGMP <=> ADP + dGDP (R02090, EC 2.7.4.8). Catalysed by guanylate kinase: 131316300, 131319564.
dCDP <=> dCMP. ATP + dCMP <=> ADP + dCDP (R01665, EC 2.7.4.14). Catalysed by UMP-CMP kinase: 131315706, 131318779, 131319407, 131332319.
dCDP <=> dCMP. dCDP + H2O <=> dCMP + Orthophosphate (R01667, EC 3.6.1.12). Catalysed by dCTP diphosphatase: 131311465, 131312727, 131313330, 131319646.
Links Enzyme N6-(lipoyl)lysine + 4-Methyl-2-oxopentanoate and [Dihydrolipoyllysine-residue (2-methylpropanoyl)transferase] S-(3-methylbutanoyl)dihydrolipoyllysine. 4-Methyl-2-oxopentanoate + Enzyme N6-(lipoyl)lysine <=> [Dihydrolipoyllysine-residue (2-methylpropanoyl)transferase] S-(3-methylbutanoyl)dihydrolipoyllysine + CO2 (R01702, EC 1.2.4.4). Catalysed by 2-oxoisovalerate dehydrogenase E1 component subunit alpha: 131306582, 131336452; 2-oxoisovalerate dehydrogenase E1 component subunit beta: 131315365.
(22S)-22-Hydroxycampest-4-en-3-one <=> Campest-4-en-3-one. Campest-4-en-3-one + Oxygen + [Reduced NADPH---hemoprotein reductase] <=> (22S)-22-Hydroxycampest-4-en-3-one + [Oxidized NADPH---hemoprotein reductase] + H2O (R07452, EC 1.14.14.178). Catalysed by steroid 22S-hydroxylase: 131336713; steroid 22S-hydroxylase: 131304095, 131330247.
22alpha-Hydroxy-5alpha-campestan-3-one <=> 5alpha-Campestan-3-one. 5alpha-Campestan-3-one + Oxygen + [Reduced NADPH---hemoprotein reductase] <=> 22alpha-Hydroxy-5alpha-campestan-3-one + [Oxidized NADPH---hemoprotein reductase] + H2O (R07453, EC 1.14.14.178). Catalysed by steroid 22S-hydroxylase: 131336713; steroid 22S-hydroxylase: 131304095, 131330247.
5alpha-Campestan-3-one <=> Campest-4-en-3-one. Campest-4-en-3-one + NADPH + H+ <=> 5alpha-Campestan-3-one + NADP+ (R07429, EC 1.3.1.22). Catalysed by steroid 5-alpha-reductase: 131325959.
6-Deoxoteasterone <=> 6-Deoxocathasterone. 6-Deoxocathasterone + Oxygen <=> 6-Deoxoteasterone + H2O (R07448, EC 1.14.-.-). Catalysed by 3-epi-6-deoxocathasterone 23-monooxygenase: 131303225; 3-epi-6-deoxocathasterone 23-monooxygenase: 131309902, 131335824.
3-Dehydro-6-deoxoteasterone <=> 6-Deoxoteasterone. 6-Deoxoteasterone + [Reduced NADPH---hemoprotein reductase] + Oxygen <=> 3-Dehydro-6-deoxoteasterone + [Oxidized NADPH---hemoprotein reductase] + 2 H2O (R12965, EC 1.14.19.79). Catalysed by 3beta,22alpha-dihydroxysteroid 3-dehydrogenase: 131320543.
1,4-beta-D-Mannan <=> D-Mannose. 1,4-beta-D-Mannan + (n-1) H2O <=> n D-Mannose (R01332, EC 3.2.1.78). Catalysed by mannan endo-1,4-beta-mannosidase: 131297916, 131303932, 131304010, 131315888, 131321991, 131323299, 131326172, 131328146, 131329534, 131331003.
GDP-mannose <=> GDP-L-gulose (R07672, EC 5.1.3.18). Catalysed by GDP-D-mannose 3', 5'-epimerase: 131316810, 131333403.
GDP-L-gulose <=> GDP-L-galactose (R07673, EC 5.1.3.-). Catalysed by GDP-D-mannose 3', 5'-epimerase: 131316810, 131333403.
Ascorbate <=> Dehydroascorbate. Oxygen + 2 Ascorbate <=> 2 Dehydroascorbate + 2 H2O (R00068, EC 1.10.3.3). Catalysed by L-ascorbate oxidase: 131301285, 131313702, 131323636, 131326994.
Ascorbate <=> Monodehydroascorbate. NAD+ + 2 Ascorbate <=> NADH + 2 Monodehydroascorbate + H+ (R00095, EC 1.6.5.4). Catalysed by monodehydroascorbate reductase (NADH): 131304829, 131320851, 131333443.
Ascorbate <=> Dehydroascorbate. Ascorbate + Hydrogen peroxide <=> Dehydroascorbate + 2 H2O (R00644, EC 1.11.1.11). Catalysed by L-ascorbate peroxidase: 131302567, 131314827, 131318785, 131323291, 131324643, 131326293, 131329120, 131332049.
Ascorbate <=> Dehydroascorbate. Dehydroascorbate + 2 Glutathione <=> Glutathione disulfide + Ascorbate (R01108, EC 1.8.5.1). Catalysed by glutathione dehydrogenase/transferase: 131300537, 131304048, 131318773.
Ascorbate <=> Monodehydroascorbate. 2 Ascorbate + Hydrogen peroxide <=> 2 Monodehydroascorbate + 2 H2O (R09540, EC 1.11.1.11). Catalysed by L-ascorbate peroxidase: 131302567, 131314827, 131318785, 131323291, 131324643, 131326293, 131329120, 131332049.
Formate <=> CO2. Formate + NAD+ <=> H+ + CO2 + NADH (R00519, EC 1.17.1.9). Catalysed by formate dehydrogenase: 131298888, 131304851.
Oxalate <=> Oxalyl-CoA. ATP + Oxalate + CoA <=> AMP + Diphosphate + Oxalyl-CoA (R01558, EC 6.2.1.8). Catalysed by oxalate---CoA ligase: 131319596.
4-Guanidinobutanamide <=> 4-Guanidinobutanoate. 4-Guanidinobutanamide + H2O <=> 4-Guanidinobutanoate + Ammonia (R03180, EC 3.5.1.4). Catalysed by amidase: 131300897, 131301005, 131301090, 131301122, 131301217, 131301287, 131308050, 131325090, 131327326, 131336421.
Indole <=> L-Tryptophan. L-Serine + Indole <=> L-Tryptophan + H2O (R00674, EC 4.2.1.20). Catalysed by tryptophan synthase alpha chain: 131313687; tryptophan synthase beta chain: 131313453, 131314006, 131321704, 131330456; tryptophan synthase beta chain: 131336055.
Pyridoxal phosphate <=> Pyridoxamine phosphate. Pyridoxamine phosphate + H2O + Oxygen <=> Pyridoxal phosphate + Ammonia + Hydrogen peroxide (R00277, EC 1.4.3.5). Catalysed by pyridoxamine 5'-phosphate oxidase: 131307224.
Pyridoxamine phosphate <=> Pyridoxamine. ATP + Pyridoxamine <=> ADP + Pyridoxamine phosphate (R02493, EC 2.7.1.35). Catalysed by pyridoxine kinase: 131336446.
Pyridoxamine phosphate <=> Pyridoxamine. Pyridoxamine + Orthophosphate <=> Pyridoxamine phosphate + H2O (R02494, EC 3.1.3.74). Catalysed by pyridoxal phosphate phosphatase PHOSPHO2: 131309899, 131325784, 131325786, 131325790, 131325791, 131335957.
D-Gluconic acid <=> 6-Phospho-D-gluconate. ATP + D-Gluconic acid <=> ADP + 6-Phospho-D-gluconate (R01737, EC 2.7.1.12). Catalysed by gluconokinase: 131319934.
O-Phospho-L-serine <=> L-Cysteine. O-Phospho-L-serine + Hydrogen sulfide <=> L-Cysteine + Orthophosphate (R07274, EC 2.5.1.47). Catalysed by cysteine synthase: 131300673, 131325237, 131325239, 131325247, 131325248, 131325249, 131325250, 131329660.
N-Formyl-4-amino-5-aminomethyl-2-methylpyrimidine <=> 4-Amino-5-aminomethyl-2-methylpyrimidine. N-Formyl-4-amino-5-aminomethyl-2-methylpyrimidine + H2O <=> 4-Amino-5-aminomethyl-2-methylpyrimidine + Formate (R11313, EC 3.5.1.-). Catalysed by formylaminopyrimidine deformylase / aminopyrimidine aminohydrolase: 131324619.
4-Amino-5-aminomethyl-2-methylpyrimidine <=> 4-Amino-5-hydroxymethyl-2-methylpyrimidine. 4-Amino-5-aminomethyl-2-methylpyrimidine + H2O <=> 4-Amino-5-hydroxymethyl-2-methylpyrimidine + Ammonia (R09993, EC 3.5.99.-). Catalysed by formylaminopyrimidine deformylase / aminopyrimidine aminohydrolase: 131324619; thiamine phosphate phosphatase / amino-HMP aminohydrolase: 131313216, 131326216.
Androstenedione <=> 5alpha-Androstane-3,17-dione. 5alpha-Androstane-3,17-dione + NADP+ <=> Androstenedione + NADPH + H+ (R10242, EC 1.3.1.22). Catalysed by 3-oxo-5-alpha-steroid 4-dehydrogenase 3 / polyprenol reductase: 131325142.
Estrone <=> Estradiol-17beta. Estradiol-17beta + NAD+ <=> Estrone + NADH + H+ (R02352, EC 1.1.1.62). Catalysed by 17beta-estradiol 17-dehydrogenase / very-long-chain 3-oxoacyl-CoA reductase: 131304338, 131309994, 131311632, 131311635, 131311636, 131336443.
Estriol <=> 16alpha-Hydroxyestrone. Estriol + NAD+ <=> 16alpha-Hydroxyestrone + NADH + H+ (R04681, EC 1.1.1.62). Catalysed by 17beta-estradiol 17-dehydrogenase / very-long-chain 3-oxoacyl-CoA reductase: 131304338, 131309994, 131311632, 131311635, 131311636, 131336443.
Estriol <=> 16alpha-Hydroxyestrone. Estriol + NADP+ <=> 16alpha-Hydroxyestrone + NADPH + H+ (R04682, EC 1.1.1.62). Catalysed by 17beta-estradiol 17-dehydrogenase / very-long-chain 3-oxoacyl-CoA reductase: 131304338, 131309994, 131311632, 131311635, 131311636, 131336443.
Estrone <=> Estradiol-17beta. Estradiol-17beta + NADP+ <=> Estrone + NADPH + H+ (R02353, EC 1.1.1.62). Catalysed by 17beta-estradiol 17-dehydrogenase / very-long-chain 3-oxoacyl-CoA reductase: 131304338, 131309994, 131311632, 131311635, 131311636, 131336443.
Thymidine <=> dTMP. ATP + Thymidine <=> ADP + dTMP (R01567, EC 2.7.1.21). Catalysed by thymidine kinase: 131309690, 131322896, 131329524.
dTMP <=> dTDP. dTDP + H2O <=> dTMP + Orthophosphate (R02092, EC 3.6.1.5). Catalysed by apyrase: 131313582, 131324393.
dTDP <=> dTTP. dTTP + H2O <=> dTDP + Orthophosphate (R02095, EC 3.6.1.5). Catalysed by apyrase: 131313582, 131324393.

The pathway described above: Metabolic pathways - Rhododendron vialii
KEGG pathway rvl01100
